Gut microbiome atlas model msp_0713: Pentose phosphate pathway
Organism: [Clostridium] citroniae (metagenomic species pangenome msp_0713)
20 reactions.
The model file names no subsystems; reactions are grouped by the subsystem or pathway that their identifiers have in BiGG, VMH, KEGG or MetaCyc, so a group may be only a fragment of its pathway.

1. ATP:D-ribose 5-phosphotransferase (rxn00772), EC 2.7.1.15
   ATP + D-Ribose => ADP + ribose-5-phosphate  (cytosol)

2. ATP:D-ribose-5-phosphate pyrophosphotransferase (rxn00770), EC 2.7.6.1
   ATP + ribose-5-phosphate => AMP + PRPP  (cytosol)

3. D-Ribose-5-phosphate ketol-isomerase (rxn00777), EC 5.3.1.6
   ribose-5-phosphate <=> D-Ribulose5-phosphate  (cytosol)

4. 6-Phospho-D-gluconate:NADP+ 2-oxidoreductase (decarboxylating) (rxn01115), EC 1.1.1.44
   NADP + 6-Phospho-D-gluconate <=> NADPH + CO2 + D-Ribulose5-phosphate  (cytosol)

5. D-arabino-3-Hexulose 6-phosphate formaldehyde-lyase (rxn03643), EC 4.1.2.-
   Formaldehyde + D-Ribulose5-phosphate => D-arabino-6-Phospho-hex-3-ulose  (cytosol)

6. D-Ribose 1,5-phosphomutase (rxn00778), EC 5.4.2.2, 5.4.2.7
   Ribose 1-phosphate <=> ribose-5-phosphate  (cytosol)

7. beta-D-Glucose:NAD+ 1-oxoreductase (rxn01108), EC 1.1.1.47
   NAD + beta-D-Glucose <=> NADH + H+ + Gluconolactone  (cytosol)

8. beta-D-Glucose:NADP+ 1-oxoreductase (rxn01109), EC 1.1.1.47
   NADP + beta-D-Glucose <=> NADPH + H+ + Gluconolactone  (cytosol)

9. D-gluconate hydro-lyase (rxn01121), EC 4.2.1.39
   GLCN => H2O + 2-keto-3-deoxygluconate  (cytosol)

10. ATP:2-dehydro-3-deoxy-D-gluconate 6-phosphotransferase (rxn01123), EC 2.7.1.45
   ATP + 2-keto-3-deoxygluconate => ADP + 2-Keto-3-deoxy-6-phosphogluconate  (cytosol)

11. 2-dehydro-3-deoxy-D-gluconate-6-phosphate (rxn03884), EC 4.1.2.14
   2-Keto-3-deoxy-6-phosphogluconate <=> Pyruvate + Glyceraldehyde3-phosphate  (cytosol)

12. 2-Deoxy-D-ribose-5-phosphate acetaldehyde-lyase (rxn00784), EC 4.1.2.4
   deoxyribose-5-phosphate <=> Acetaldehyde + Glyceraldehyde3-phosphate  (cytosol)

13. Sedoheptulose-7-phosphate:D-glyceraldehyde-3-phosphate (rxn01200), EC 2.2.1.1
   Glyceraldehyde3-phosphate + Sedoheptulose7-phosphate => ribose-5-phosphate + D-Xylulose5-phosphate  (cytosol)

14. Sedoheptulose-7-phosphate:D-glyceraldehyde-3-phosphate (rxn01333), EC 2.2.1.2
   Glyceraldehyde3-phosphate + Sedoheptulose7-phosphate <=> D-fructose-6-phosphate + D-Erythrose4-phosphate  (cytosol)

15. ATP:D-Gluconate 6-phosphotransferase (rxn01275), EC 2.7.1.12
   ATP + GLCN => ADP + 6-Phospho-D-gluconate  (cytosol)

16. beta-D-Glucose-6-phosphate:NADP+ 1-oxoreductase (rxn01975), EC 1.1.1.49
   NADP + beta-D-Glucose 6-phosphate <=> NADPH + H+ + 6-phospho-D-glucono-1-5-lactone  (cytosol)

17. 6-Phospho-D-glucono-1,5-lactone lactonohydrolase (rxn01476), EC 3.1.1.31
   H2O + 6-phospho-D-glucono-1-5-lactone => H+ + 6-Phospho-D-gluconate  (cytosol)

18. 2-Deoxy-D-ribose 1-phosphate 1,5-phosphomutase (rxn01986), EC 5.4.2.7
   deoxyribose-1-phosphate <=> deoxyribose-5-phosphate  (cytosol)

19. Deoxyribokinase (rxn01987), EC 2.7.1.15
   ADP + deoxyribose-5-phosphate <=> ATP + Thyminose  (cytosol)

20. glycerate kinase (rxn08647), EC 2.7.1.31
   ATP + Glycerate => ADP + 2-Phospho-D-glycerate  (cytosol)